Lactobacillus ultunensis DSM 16047 (Tjmoutinho/Lactobacillus): Fructose and mannose metabolism
Organism: Lactobacillus ultunensis DSM 16047
7 reactions and 7 genes.
The model file names no subsystems; reactions are grouped by the subsystem or pathway that their identifiers have in BiGG, VMH, KEGG or MetaCyc, so a group may be only a fragment of its pathway.

- ATP + L-Fucose <-> ADP + H+ + L-Fucose 1-phosphate in the cytosol. ATP:6-deoxy-L-galactose 1-phosphotransferase (EC 2.7.1.52), encoded by 525365_._3_._peg_._897.
- NAD + Sorbitol <-> NADH + H+ + D-Fructose in the cytosol. D-Glucitol:NAD+ 2-oxidoreductase (EC 1.1.1.124, 1.1.1.138, 1.1.1.14), encoded by 525365_._3_._peg_._321.
- ATP + D-Fructose <-> ADP + H+ + D-fructose-1-phosphate in the cytosol. ATP:D-fructose 1-phosphotransferase (EC 2.7.1.3), encoded by 525365_._3_._peg_._986.
- ATP + D-fructose-1-phosphate <-> ADP + H+ + D-fructose-1,6-bisphosphate in the cytosol. ATP:D-fructose-1-phosphate 6-phosphotransferase (EC 2.7.1.56), encoded by 525365_._3_._peg_._897 or 525365_._3_._peg_._1468.
- D-fructose-1-phosphate <-> Glycerone-phosphate + D-Glyceraldehyde in the cytosol. D-Fructose 1-phosphate D-glyceraldehyde-3-phosphate-lyase (EC 4.1.2.13), encoded by 525365_._3_._peg_._1580.
- L-Rhamnulose 1-phosphate <-> Glycerone-phosphate + L-Lactaldehyde in the cytosol. L-Rhamnulose-1-phosphate lactaldehyde-lyase (EC 4.1.2.19), encoded by 525365_._3_._peg_._660.
- ATP + D-Glyceraldehyde <-> ADP + H+ + Glyceraldehyde3-phosphate in the cytosol. ATP:D-glyceraldehyde 3-phosphotransferase (EC 2.7.1.28), encoded by 525365_._3_._peg_._769.